Pyruvate metabolism in Bradyrhizobium sp. Leaf396
Subsystem of Bradyrhizobium_sp__Leaf396_SEED_model (roschlec/phdproject), a genome-scale metabolic model of Bradyrhizobium sp. Leaf396. It holds 10 reactions and 13 genes.
The model file names no subsystems; reactions are grouped by the subsystem or pathway that their identifiers have in BiGG, VMH, KEGG or MetaCyc, so a group may be only a fragment of its pathway.

reaction | equation | compartment | EC | gene rule | PMID
phosphate oxaloacetate carboxy lyase adding phosphatephosphoenolpyruvate forming | Phosphate + Oxaloacetate + H+ <=> H2O + CO2 + Phosphoenolpyruvate | cytosol_0 | 4.1.1.31 | fig|1736363.4.peg.6034 | -
ATP pyruvate phosphate phosphotransferase | ATP + Phosphate + Pyruvate <=> PPi + AMP + Phosphoenolpyruvate + 2 H+ | cytosol_0 | 2.7.9.1 | fig|1736363.4.peg.1239 or fig|1736363.4.peg.1213 | -
(S)-Lactate:ferricytochrome-c 2-oxidoreductase | 2 Cytochrome c3+ + L-Lactate <=> Pyruvate + 2 H+ + 2 Cytochrome c2+ | cytosol_0 | 1.1.2.3 | fig|1736363.4.peg.2351 | -
Pyruvate:oxygen 2-oxidoreductase (phosphorylating) | O2 + Phosphate + Pyruvate + H+ => CO2 + H2O2 + Acetylphosphate | cytosol_0 | 1.2.3.3 | fig|1736363.4.peg.1139 | -
Acetyl phosphate phosphohydrolase | H2O + Acetylphosphate => Phosphate + Acetate + H+ | cytosol_0 | 3.6.1.7 | fig|1736363.4.peg.4075 | -
ATP:pyruvate,water phosphotransferase | H2O + ATP + Pyruvate => Phosphate + AMP + Phosphoenolpyruvate + 3 H+ | cytosol_0 | 2.7.9.2 | fig|1736363.4.peg.1076 | -
S Lactoylglutathione hydrolase | H2O + (R)-S-Lactoylglutathione => GSH + H+ + D-Lactate | cytosol_0 | 3.1.2.6 | fig|1736363.4.peg.3931 | -
S Lactoylglutathione methylglyoxal lyase isomerizing | (R)-S-Lactoylglutathione <=> GSH + 2-Oxopropanal | cytosol_0 | 4.4.1.5 | fig|1736363.4.peg.1234 or fig|1736363.4.peg.355 | -
acetyl CoA glyoxylate C acetyltransferase thioester hydrolysing carboxymethyl forming | H2O + Acetyl-CoA + Glyoxalate => CoA + H+ + L-Malate | cytosol_0 | 2.3.3.9, 4.1.3.2 | fig|1736363.4.peg.2228 | -
S malate NAD plus oxidoreductase decarboxylating | NAD + L-Malate => NADH + CO2 + Pyruvate | cytosol_0 | 1.1.1.38, 1.1.1.39 | fig|1736363.4.peg.3094 or fig|1736363.4.peg.136 | -

Genes: fig|1736363.4.peg.1139, fig|1736363.4.peg.1076, fig|1736363.4.peg.6034, fig|1736363.4.peg.2351, fig|1736363.4.peg.1239, fig|1736363.4.peg.1213, fig|1736363.4.peg.3094, fig|1736363.4.peg.136, fig|1736363.4.peg.4075, fig|1736363.4.peg.3931, fig|1736363.4.peg.2228, fig|1736363.4.peg.1234, fig|1736363.4.peg.355